kegg_model (ArnaudBelcour/kegg2bipartitegraph): Biosynthesis of various antibiotics
Organism: an organism or community that the file does not name
83 reactions and 78 genes.

1. 2-trans,6-trans-farnesyldiphosphate diphosphate-lyase (cyclizing, pentalenene-forming) (R02305)
   trans,trans-Farnesyl diphosphate => Pentalenene + Diphosphate  (cytosol)
   Genes: K12250

2. pentalenene,reduced ferredoxin:oxygen 13-oxidoreductase (R09814)
   Pentalenene + 4 Reduced ferredoxin + 4 H+ + 2 Oxygen => Pentalen-13-al + 4 Oxidized ferredoxin + 3 H2O  (cytosol)
   Genes: K15907

3. R11315
   Pentalen-13-al => 1-Deoxypentalenate  (cytosol)

4. 1-deoxypentalenic acid,2-oxoglutarate:oxygen oxidoreductase (R10157)
   1-Deoxypentalenate + 2-Oxoglutarate + Oxygen => 1-Deoxy-11beta-hydroxypentalenate + Succinate + CO2  (cytosol)
   Genes: K18056

5. 1-deoxy-11beta-hydroxypentalenate:NAD+ oxidoreductase (R10156)
   1-Deoxy-11beta-hydroxypentalenate + NAD+ => 1-Deoxy-11-oxopentalenate + NADH + H+  (cytosol)
   Genes: K17747

6. 1-deoxy-11-oxopentalenate,NADH:oxygen oxidoreductase (pentalenolactone-D forming) (R10154)
   1-Deoxy-11-oxopentalenate + NADPH + H+ + Oxygen => Pentalenolactone D + NADP+ + H2O  (cytosol)
   Genes: K18091

7. pentalenolactone-D,2-oxoglutarate:oxygen oxidoreductase (R10145)
   Pentalenolactone D + 2 2-Oxoglutarate + 2 Oxygen => Pentalenolactone F + 2 Succinate + 2 CO2 + H2O  (cytosol)
   Genes: K18057

8. pentalenolactone-reduced-ferredoxin:oxygen oxidoreductase (pentalenolactone forming) (R10162)
   Pentalenolactone F + Oxygen + 2 Reduced ferredoxin + 2 H+ => Pentalenolactone + 2 Oxidized ferredoxin + 2 H2O  (cytosol)
   Genes: K17476

9. 1-deoxy-11-oxopentalenate,NADH:oxygen oxidoreductase (neopentalenolactone-D forming) (R10155)
   1-Deoxy-11-oxopentalenate + NADPH + H+ + Oxygen => Neopentalenolactone D + NADP+ + H2O  (cytosol)
   Genes: K18091

10. 1-deoxypentalenate,reduced ferredoxin:oxygen oxidoreductase (R10158)
   1-Deoxypentalenate + Reduced ferredoxin + Oxygen => Pentalenate + Oxidized ferredoxin + H2O  (cytosol)
   Genes: K17876

11. aurachin-B,NADPH:oxygen oxidoreductase (2',3'-epoxidizing) (R12052)
   Aurachin B + NADPH + H+ + Oxygen => Aurachin B epoxide + NADP+ + H2O  (cytosol)
   Genes: K22801

12. R12054
   Aurachin B epoxide => Aurachin A  (cytosol)
   Genes: K22802

13. acetyl-CoA:L-serine O-acetyltransferase (R00586)
   L-Serine + Acetyl-CoA => O-Acetyl-L-serine + CoA  (cytosol)
   Genes: K00640 or K19726 or K23304

14. O-acetyl-L-serine:hydroxyurea 2-amino-2-carboxyethyltransferase (R10461)
   O-Acetyl-L-serine + Hydroxyurea => O-Ureido-L-serine + Acetate  (cytosol)
   Genes: K19725

15. (2S)-2-amino-3-[(carbamoylamino)oxy]propanoate 2-epimerase (R10488)
   O-Ureido-L-serine => O-Ureido-D-serine  (cytosol)
   Genes: K19724

16. O-ureido-D-serine cyclo-ligase (D-cycloserine-forming) (R10470)
   O-Ureido-D-serine + ATP + H2O => Cycloserine + CO2 + Ammonia + ADP + Orthophosphate  (cytosol)
   Genes: K19727

17. (2E,6E)-farnesyl-diphosphate diphosphate-lyase [(+)-exo-beta-bergamotene-forming] (R13104)
   trans,trans-Farnesyl diphosphate => (+)-exo-beta-Bergamotene + Diphosphate  (cytosol)
   Genes: K22569

18. (+)-exo-beta-bergamotene,[reduced NADPH---hemoprotein reductase] oxidoreductase (5-dehydro-6-demethoxyfumagillol-producing) (R13117)
   (+)-exo-beta-Bergamotene + 2 [Reduced NADPH---hemoprotein reductase] + 3 Oxygen => 5-Dehydro-6-demethoxyfumagillol + 2 [Oxidized NADPH---hemoprotein reductase] + 3 H2O  (cytosol)
   Genes: K21295

19. 5-dehydro-6-demethoxyfumagillol,2-oxoglutarate:oxygen oxidoreductase (6-hydroxylating) (R13122)
   5-Dehydro-6-demethoxyfumagillol + 2-Oxoglutarate + Oxygen => 5-Dehydro-6-demethoxy-6-hydroxyfumagillol + Succinate + CO2  (cytosol)
   Genes: K22570

20. S-adenosyl-L-methionine:5-dehydro-6-demethoxy-6-hydroxyfumagillol 6-O-methyltransferase (R13123)
   S-Adenosyl-L-methionine + 5-Dehydro-6-demethoxy-6-hydroxyfumagillol => S-Adenosyl-L-homocysteine + 5-Dehydrofumagillol  (cytosol)
   Genes: K22571

21. aurachin B:NAD+ 3-oxidoreductase (R11149)
   Aurachin B + NAD+ + H2O => 4-Hydroxy-2-methyl-3-oxo-4-[(2E,6E)-farnesyl]-3,4-dihydroquinoline 1-oxide + NADH + H+  (cytosol)
   Genes: K21271

22. 3-amino-4-hydroxybenzoate,NADPH:oxygen oxidoreductase (2-hydroxylating) (R12912)
   3-Amino-4-hydroxybenzoate + NADPH + H+ + Oxygen => 3-Amino-2,4-dihydroxybenzoate + NADP+ + H2O  (cytosol)
   Genes: K25563

23. S-adenosyl-L-methionine:3-amino-4-hydroxybenzoate 4-O-methyltransferase (R12928)
   S-Adenosyl-L-methionine + 3-Amino-2,4-dihydroxybenzoate => S-Adenosyl-L-homocysteine + 3-Amino-2-hydroxy-4-methoxybenzoate  (cytosol)
   Genes: K25594

24. 3-amino-2-hydroxy-4-methoxybenzoate:nitrite ligase (AMP-forming) (R12943)
   ATP + 3-Amino-2-hydroxy-4-methoxybenzoate + Nitrite => AMP + Diphosphate + Cremeomycin + H2O  (cytosol)
   Genes: K25598

25. anthranilate:CoA ligase (AMP-forming) (R00982)
   ATP + Anthranilate + CoA => AMP + Diphosphate + Anthraniloyl-CoA  (cytosol)
   Genes: K08295 or K09460 or K18000

26. R12049
   Anthraniloyl-CoA + 2 Malonyl-CoA => 2-Methylquinolin-4-ol + 3 CO2 + 3 CoA  (cytosol)
   Genes: K02078 or K14245 or K14246 or K22798

27. R12050
   2-Methylquinolin-4-ol + trans,trans-Farnesyl diphosphate => Aurachin D + Diphosphate  (cytosol)
   Genes: K22799

28. aurachin-D,NADPH:oxygen oxidoreductase (N-hydroxylating) (R12051)
   Aurachin D + NADPH + H+ + Oxygen => Aurachin C + NADP+ + H2O  (cytosol)
   Genes: K22800

29. aurachin C:NADH:oxygen oxidoreductase (4-hydroxy-2-methyl-3-oxo-4-farnesyl-3,4-dihydroquinoline-1-oxide-forming) (R11382)
   Aurachin C + NADH + H+ + Oxygen => 4-Hydroxy-2-methyl-3-oxo-4-[(2E,6E)-farnesyl]-3,4-dihydroquinoline 1-oxide + NAD+ + H2O  (cytosol)
   Genes: K21272

30. aurachin C:NADPH:oxygen oxidoreductase (4-hydroxy-2-methyl-3-oxo-4-farnesyl-3,4-dihydroquinoline-1-oxide-forming) (R11383)
   Aurachin C + NADPH + H+ + Oxygen => 4-Hydroxy-2-methyl-3-oxo-4-[(2E,6E)-farnesyl]-3,4-dihydroquinoline 1-oxide + NADP+ + H2O  (cytosol)
   Genes: K21272

31. D-glucose-6-phosphate:NAD+ oxidoreductase (R10519)
   D-Glucose 6-phosphate + NAD+ => 3-Dehydro-D-glucose 6-phosphate + NADH + H+  (cytosol)
   Genes: K18652

32. R11033
   L-Arginine => N(omega)-Hydroxyarginine  (cytosol)
   Genes: K19741

33. N(omega)-hydroxy-L-arginine amidinohydrolase (R10466)
   N(omega)-Hydroxyarginine + H2O => L-Ornithine + Hydroxyurea  (cytosol)
   Genes: K19723

34. kanosamine-6-phosphate phosphohydrolase (R10547)
   Kanosamine 6-phosphate + H2O => Kanosamine + Orthophosphate  (cytosol)
   Genes: K18654

35. terpentedienyl-diphosphate lyase (decyclizing) (R09714)
   Geranylgeranyl diphosphate => Terpentedienyl diphosphate  (cytosol)
   Genes: K19835

36. terpentedienyl-diphosphate diphosphate-lyase (terpentetriene-forming) (R09684)
   Terpentedienyl diphosphate => Terpentetriene + Diphosphate  (cytosol)
   Genes: K19834

37. R11069
   Terpentetriene => Terpentecin  (cytosol)

38. prephenate carboxy-lyase (3-[(4R)-4-hydroxycyclohexa-1,5-dien-1-yl]-2-oxopropanoate-forming) (R10934)
   Prephenate => 3-[(4R)-4-Hydroxycyclohexa-1,5-dien-1-yl]-2-oxopropanoate + CO2  (cytosol)
   Genes: K19546

39. 3-[(4R)-4-hydroxycyclohexa-1,5-dien-1-yl]-2-oxopropanoate isomerase (R11065)
   3-[(4R)-4-Hydroxycyclohexa-1,5-dien-1-yl]-2-oxopropanoate => 3-[(1E,4R)-4-Hydroxycyclohex-2-en-1-ylidene]-2-oxopropanoate  (cytosol)
   Genes: K19547

40. R11066
   3-[(1E,4R)-4-Hydroxycyclohex-2-en-1-ylidene]-2-oxopropanoate => (3E)-3-[(1R,5R,6S)-5-Hydroxy-7-oxabicyclo[4.1.0]heptan-2-ylidene]-2-oxopropanoate  (cytosol)

41. R11067
   (3E)-3-[(1R,5R,6S)-5-Hydroxy-7-oxabicyclo[4.1.0]heptan-2-ylidene]-2-oxopropanoate + NADH + H+ => 3-[(1R,2S,5R,6S)-5-Hydroxy-7-oxabicyclo[4.1.0]heptan-2-yl]-2-oxopropanoate + NAD+  (cytosol)
   Genes: K19550

42. R11068
   3-[(1R,2S,5R,6S)-5-Hydroxy-7-oxabicyclo[4.1.0]heptan-2-yl]-2-oxopropanoate + L-Phenylalanine => L-Dihydroanticapsin + Phenylpyruvate  (cytosol)
   Genes: K19549

43. L-dihydroanticapsin:NAD+ oxidoreductase (R10917)
   L-Dihydroanticapsin + NAD+ => L-Anticapsin + NADH + H+  (cytosol)
   Genes: K19548

44. L-alanine:L-anticapsin ligase (ADP-forming) (R11064)
   L-Anticapsin + L-Alanine + ATP => Bacilysin + Orthophosphate + ADP  (cytosol)
   Genes: K13037

45. aurachin-B,NADH:oxygen oxidoreductase (2',3'-epoxidizing) (R12053)
   Aurachin B + NADH + H+ + Oxygen => Aurachin B epoxide + NAD+ + H2O  (cytosol)
   Genes: K22801

46. R11961
   FMN + Oxygen => 8-Demethyl-8-formylriboflavin 5'-phosphate + H2O  (cytosol)
   Genes: K22598

47. R11962
   8-Demethyl-8-formylriboflavin 5'-phosphate + H2O + Acceptor => 8-Carboxy-8-demethylriboflavin 5'-phosphate + Reduced acceptor  (cytosol)
   Genes: K22598

48. S-adenosyl-L-methionine:cytidine 5'-{[hydroxy(2-hydroxyethyl)phosphonoyl]phosphate} C-methyltransferase (R12497)
   2 S-Adenosyl-L-methionine + Cytidine 5'-{[hydroxy(2-hydroxyethyl)phosphonoyl]phosphate} + Reduced acceptor => S-Adenosyl-L-homocysteine + 5'-Deoxyadenosine + L-Methionine + Cytidine 5'-({hydroxy[(S)-2-hydroxypropyl]phosphonoyl}phosphate) + Acceptor  (cytosol)
   Genes: K12902

49. R11963
   L-Glutamate + 8-Carboxy-8-demethylriboflavin 5'-phosphate + H2O + 2 Acceptor => 2-Oxoglutarate + 8-Amino-8-demethylriboflavin 5'-phosphate + CO2 + 2 Reduced acceptor  (cytosol)
   Genes: K22598

50. kanosamine-6-phosphate:2-oxoglutarate aminotransferase (R10698)
   Kanosamine 6-phosphate + 2-Oxoglutarate => 3-Dehydro-D-glucose 6-phosphate + L-Glutamate  (cytosol)
   Genes: K18653

51. O-phospho-L-serine:L-glutamate N-(2S)-2-amino-2-carboxyethyltransferase (R11705)
   O-Phospho-L-serine + L-Glutamate => N-[(2S)-2-Amino-2-carboxyethyl]-L-glutamate + Orthophosphate  (cytosol)
   Genes: K21949

52. N-[(2S)-2-amino-2-carboxyethyl]-L-glutamate:NAD+ dehydrogenase (L-2,3-diaminopropanoate-forming) (R11655)
   N-[(2S)-2-Amino-2-carboxyethyl]-L-glutamate + NAD+ + H2O => 2-Oxoglutarate + L-2,3-Diaminopropanoate + NADH + H+  (cytosol)
   Genes: K21721

53. fumarate:L-2,3-diaminopropanoate ligase (AMP-forming) (R10940)
   ATP + Fumarate + L-2,3-Diaminopropanoate => AMP + Diphosphate + N3-Fumaroyl-L-2,3-diaminopropanoate  (cytosol)
   Genes: K22113

54. N3-fumaroyl-L-2,3-diaminopropanoate:L-glutamine amido-ligase (AMP-forming) (R12352)
   N3-Fumaroyl-L-2,3-diaminopropanoate + L-Glutamine + ATP + H2O => 3-{[(2E)-4-Amino-4-oxobut-2-enoyl]amino}-L-alanine + L-Glutamate + AMP + Diphosphate  (cytosol)
   Genes: K01957

55. 3-{[(2E)-4-amino-4-oxobut-2-enoyl]amino}-L-alanine:L-valine ligase (ADP-forming) (R10942)
   ATP + 3-{[(2E)-4-Amino-4-oxobut-2-enoyl]amino}-L-alanine + L-Valine => ADP + Orthophosphate + Dapdiamide A  (cytosol)
   Genes: K22114

56. 3-{[(2E)-4-amino-4-oxobut-2-enoyl]amino}-L-alanine:L-isoleucine ligase (ADP-forming) (R10943)
   ATP + 3-{[(2E)-4-Amino-4-oxobut-2-enoyl]amino}-L-alanine + L-Isoleucine => ADP + Orthophosphate + Dapdiamide B  (cytosol)
   Genes: K22114

57. 3-{[(2E)-4-amino-4-oxobut-2-enoyl]amino}-L-alanine:L-leucine ligase (ADP-forming) (R10944)
   ATP + 3-{[(2E)-4-Amino-4-oxobut-2-enoyl]amino}-L-alanine + L-Leucine => ADP + Orthophosphate + Dapdiamide C  (cytosol)
   Genes: K22114

58. 8-amino-8-demethylriboflavin-5'-phosphate phosphohydrolase (R12114)
   8-Amino-8-demethylriboflavin 5'-phosphate + H2O => 8-Amino-8-demethylriboflavin + Orthophosphate  (cytosol)

59. S-adenosyl-L-methionine:8-amino-8-demethylriboflavin N-methyltransferase (R11779)
   S-Adenosyl-L-methionine + 8-Amino-8-demethylriboflavin => S-Adenosyl-L-homocysteine + 8-Demethyl-8-(methylamino)riboflavin  (cytosol)
   Genes: K22269

60. S-adenosyl-L-methionine:8-demethyl-8-(methylamino)riboflavin N-methyltransferase (R11780)
   S-Adenosyl-L-methionine + 8-Demethyl-8-(methylamino)riboflavin => S-Adenosyl-L-homocysteine + Roseoflavin  (cytosol)
   Genes: K22269

61. R12499
   Cytidine 5'-({hydroxy[(S)-2-hydroxypropyl]phosphonoyl}phosphate) + H2O => (S)-2-Hydroxypropylphosphonate + CMP  (cytosol)
   Genes: K24000

62. (S)-2-hydroxypropylphosphonate,NADH:oxygen epoxidase (R08863)
   (S)-2-Hydroxypropylphosphonate + Hydrogen peroxide => Fosfomycin + 2 H2O  (cytosol)
   Genes: K12903 or K22392

63. L-aspartate,NADPH:oxygen oxidoreductase [(2S)-2-nitrobutanedioate-forming] (R12907)
   L-Aspartate + 3 NADPH + 3 H+ + 3 Oxygen => (2S)-2-Nitrobutanedioate + 3 NADP+ + 4 H2O  (cytosol)
   Genes: K25562

64. 2-nitrobutanedioate lyase (fumarate-forming) (R12947)
   (2S)-2-Nitrobutanedioate => Fumarate + Nitrite  (cytosol)
   Genes: K25597

65. phosphoenolpyruvate 2,3-phosphonomutase (R00661)
   Phosphoenolpyruvate => 3-Phosphonopyruvate  (cytosol)
   Genes: K01841 or K23999

66. 3-phosphonopyruvate carboxy-lyase (R04053)
   3-Phosphonopyruvate => Phosphonoacetaldehyde + CO2  (cytosol)
   Genes: K09459

67. R08861
   Phosphonoacetaldehyde + NADPH + H+ => 2-Hydroxyethylphosphonate + NADP+  (cytosol)
   Genes: K12901

68. 2-hydroxyethylphosphonate:NAD+ oxidoreductase (R09478)
   2-Hydroxyethylphosphonate + NAD+ => Phosphonoacetaldehyde + NADH + H+  (cytosol)
   Genes: K12904

69. R12498
   2-Hydroxyethylphosphonate + CTP => Cytidine 5'-{[hydroxy(2-hydroxyethyl)phosphonoyl]phosphate} + Diphosphate  (cytosol)
   Genes: K23999

70. fumagillol:NADP+ 5-oxidoreductase (R13106)
   Fumagillol + NADP+ => 5-Dehydrofumagillol + NADPH + H+  (cytosol)
   Genes: K22572

71. rxn03938 (R05668)
   ATP + NAD+ => 3'-Keto-3'-deoxy-ATP + NADH + H+  (cytosol)
   Genes: K12628

72. rxn06949 (R05669)
   3'-Keto-3'-deoxy-ATP => 3'-Keto-3'-deoxy-AMP + Diphosphate  (cytosol)
   Genes: K12629

73. rxn03940 (R05670)
   3'-Keto-3'-deoxy-AMP => 3'-Amino-3'-deoxy-AMP  (cytosol)
   Genes: K12630

74. rxn03941 (R05671)
   3'-Amino-3'-deoxy-AMP + L-Tyrosine => N6,N6,O-Tridemethylpuromycin-5'-phosphate  (cytosol)
   Genes: K12631

75. rxn03942 (R05672)
   N6,N6,O-Tridemethylpuromycin-5'-phosphate + Acetyl-CoA => N-Acetyl-N6,N6,O-tridemethylpuromycin-5'-phosphate + CoA  (cytosol)
   Genes: K12632

76. rxn03943 (R05673)
   N-Acetyl-N6,N6,O-tridemethylpuromycin-5'-phosphate + S-Adenosyl-L-methionine => N-Acetyl-N6,O-didemethylpuromycin-5'-phosphate + S-Adenosyl-L-homocysteine  (cytosol)
   Genes: K12633

77. rxn03944 (R05674)
   N-Acetyl-N6,O-didemethylpuromycin-5'-phosphate + S-Adenosyl-L-methionine => N-Acetyl-O-demethylpuromycin-5'-phosphate + S-Adenosyl-L-homocysteine  (cytosol)
   Genes: K12633

78. rxn03945 (R05675)
   N-Acetyl-O-demethylpuromycin-5'-phosphate => N-Acetyl-O-demethylpuromycin  (cytosol)
   Genes: K12634

79. rxn03946 (R05676)
   N-Acetyl-O-demethylpuromycin + S-Adenosyl-L-methionine => N-Acetylpuromycin + S-Adenosyl-L-homocysteine  (cytosol)
   Genes: K12635

80. rxn03947 (R05677)
   N-Acetylpuromycin + H2O => Puromycin + Acetate  (cytosol)
   Genes: K12636

81. R13145
   Acetyl-CoA + 5 Malonyl-CoA + Acyl-carrier protein => Dodecapentaenoyl-[acyl-carrier protein]  (cytosol)
   Genes: K22573

82. R13146
   Fumagillol + Dodecapentaenoyl-[acyl-carrier protein] => Prefumagillin + Acyl-carrier protein  (cytosol)
   Genes: K22574

83. R13147
   Prefumagillin => Fumagillin  (cytosol)
   Genes: K22575

Genes: K22802, K12901, K22269, K12250, K22799, K22114, K21272, K22801, K12635, K22571, K22800, K18056, K00640, K19726, K23304, K22573, K17476, K12633, K22569, K15907, K21271, K21949, K25563, K08295, K09460, K18000, K19550, K17876, K18652, K09459, K22575, K18091, K02078, K14245, K14246, K22798, K21295, K12903, K22392, K19834, K19727, K19741, K22574, K21721, K12630, K18654, K25594, K24000, K19547, K22598, K19835, K19546, K19723, K17747, K01957, K12904, K12632, K18653, K12634, K19548, K25562, K13037, K22113, K25597, K01841, K23999, K12902, K19725, K22572, K12628, K25598, K18057, K12631, K19549, K12636, K12629, K22570, K19724